Pathway: Biosynthesis of amino acids - Waddlia chondrophila
KEGG pathway wch01230
Organism: Waddlia chondrophila (Prokaryotes > Bacteria > Chlamydiota > Waddlia)
Projected from a reference pathway through KEGG orthologs, so not all of it need apply to this organism.
Class: Pathway map

This map presents a modular architecture of the biosynthesis pathways of twenty amino acids, which may be viewed as consisting of the core part and its extensions. The core part is the KEGG module for conversion of three-carbon compounds from glyceraldehyde-3P to pyruvate, together with the pathways around serine and glycine. This KEGG module is the most conserved one in the KEGG MODULE database and is found in almost all the completely sequenced genomes. The extensions are the pathways containing the reaction modules RM001, RM033, RM032, and RM002 for biosynthesis of branched-chain amino acids (left) and basic amino acids (bottom), and the pathways for biosynthesis of histidine and aromatic amino acids (top right). It is interesting to note that the so-called essential amino acids that cannot be synthesized in human and other organisms generally appear in these extensions. Furthermore, the bottom extension of basic amino acids appears to be most divergent containing multiple pathways for lysine biosynthesis and multiple gene sets for arginine biosynthesis.

Shikimate pathway, phosphoenolpyruvate + erythrose-4P => chorismate (module M00022, complete in this genome):
(1) Phosphoenolpyruvate + D-Erythrose 4-phosphate => 2-Dehydro-3-deoxy-D-arabino-heptonate 7-phosphate. Phosphoenolpyruvate + D-Erythrose 4-phosphate + H2O <=> 2-Dehydro-3-deoxy-D-arabino-heptonate 7-phosphate + Orthophosphate (R01826, EC 2.5.1.54). Catalysed by 3-deoxy-7-phosphoheptulonate synthase: aroF (wcw_1325).
(2) 2-Dehydro-3-deoxy-D-arabino-heptonate 7-phosphate => 3-Dehydroquinate. 2-Dehydro-3-deoxy-D-arabino-heptonate 7-phosphate <=> 3-Dehydroquinate + Orthophosphate (R03083, EC 4.2.3.4). Catalysed by 3-dehydroquinate synthase: aroB (wcw_1304).
(3) 3-Dehydroquinate => 3-Dehydroshikimate. 3-Dehydroquinate <=> 3-Dehydroshikimate + H2O (R03084, EC 4.2.1.10). Catalysed by 3-dehydroquinate dehydratase / shikimate dehydrogenase: aroDE (wcw_1305).
(4) 3-Dehydroshikimate => Shikimate. Shikimate + NADP+ <=> 3-Dehydroshikimate + NADPH + H+ (R02413, EC 1.1.1.25). Catalysed by 3-dehydroquinate dehydratase / shikimate dehydrogenase: aroDE.
(5) Shikimate => Shikimate 3-phosphate. ATP + Shikimate <=> ADP + Shikimate 3-phosphate (R02412, EC 2.7.1.71). Catalysed by shikimate kinase: aroK (wcw_1303).
(6) Shikimate 3-phosphate => 5-O-(1-Carboxyvinyl)-3-phosphoshikimate. Phosphoenolpyruvate + Shikimate 3-phosphate <=> Orthophosphate + 5-O-(1-Carboxyvinyl)-3-phosphoshikimate (R03460, EC 2.5.1.19). Catalysed by 3-phosphoshikimate 1-carboxyvinyltransferase: aroA (wcw_1302).
(7) 5-O-(1-Carboxyvinyl)-3-phosphoshikimate => Chorismate. 5-O-(1-Carboxyvinyl)-3-phosphoshikimate <=> Chorismate + Orthophosphate (R01714, EC 4.2.3.5). Catalysed by chorismate synthase: aroC (wcw_1054).

Glycolysis, core module involving three-carbon compounds (module M00002, complete in this genome):
(1) Glycerone phosphate <=> D-Glyceraldehyde 3-phosphate. D-Glyceraldehyde 3-phosphate <=> Glycerone phosphate (R01015, EC 5.3.1.1). Catalysed by triosephosphate isomerase (TIM): tpiA (wcw_1155).
(2) D-Glyceraldehyde 3-phosphate <=> 3-Phospho-D-glyceroyl phosphate. D-Glyceraldehyde 3-phosphate + Orthophosphate + NAD+ <=> 3-Phospho-D-glyceroyl phosphate + NADH + H+ (R01061, EC 1.2.1.12). Catalysed by glyceraldehyde 3-phosphate dehydrogenase (phosphorylating): gapA (wcw_1479).
(3) 3-Phospho-D-glyceroyl phosphate <=> 3-Phospho-D-glycerate. ATP + 3-Phospho-D-glycerate <=> ADP + 3-Phospho-D-glyceroyl phosphate (R01512, EC 2.7.2.3). Catalysed by phosphoglycerate kinase: pgk (wcw_1700).
(4) 3-Phospho-D-glycerate <=> 2-Phospho-D-glycerate. 2-Phospho-D-glycerate <=> 3-Phospho-D-glycerate (R01518, EC 5.4.2.11). Catalysed by 2,3-bisphosphoglycerate-dependent phosphoglycerate mutase: pgmA (wcw_0297).
(5) 2-Phospho-D-glycerate <=> Phosphoenolpyruvate. 2-Phospho-D-glycerate <=> Phosphoenolpyruvate + H2O (R00658, EC 4.2.1.11). Catalysed by enolase 1/2/3: eno (wcw_1862).
(6) Phosphoenolpyruvate => Pyruvate. ATP + Pyruvate <=> ADP + Phosphoenolpyruvate (R00200, EC 2.7.1.40). Catalysed by pyruvate kinase: pyk (wcw_1283).

Pentose phosphate pathway, non-oxidative phase, fructose-6P => ribose-5P (module M00007, complete in this genome):
(1) D-Fructose 6-phosphate + D-Glyceraldehyde 3-phosphate <=> D-Erythrose 4-phosphate + D-Xylulose 5-phosphate (R01067, EC 2.2.1.1). Catalysed by transketolase: tkt (wcw_0239).
(2) D-Erythrose 4-phosphate + D-Fructose 6-phosphate <=> Sedoheptulose 7-phosphate + D-Glyceraldehyde 3-phosphate. Sedoheptulose 7-phosphate + D-Glyceraldehyde 3-phosphate <=> D-Erythrose 4-phosphate + D-Fructose 6-phosphate (R08575, EC 2.2.1.2). Catalysed by transaldolase: tal (wcw_0596).
(3) Sedoheptulose 7-phosphate + D-Glyceraldehyde 3-phosphate <=> D-Ribose 5-phosphate + D-Xylulose 5-phosphate (R01641, EC 2.2.1.1). Catalysed by transketolase: tkt.
(4) D-Xylulose 5-phosphate <=> D-Ribulose 5-phosphate. D-Ribulose 5-phosphate <=> D-Xylulose 5-phosphate (R01529, EC 5.1.3.1). Catalysed by ribulose-phosphate 3-epimerase: rpe (wcw_0866).
(5) D-Ribulose 5-phosphate <=> D-Ribose 5-phosphate. D-Ribose 5-phosphate <=> D-Ribulose 5-phosphate (R01056, EC 5.3.1.6). Catalysed by ribose 5-phosphate isomerase A: rpiA (wcw_1337).

Serine biosynthesis, glycerate-3P => serine (module M00020, complete in this genome):
(1) 3-Phospho-D-glycerate <=> 3-Phosphonooxypyruvate. 3-Phospho-D-glycerate + NAD+ <=> 3-Phosphonooxypyruvate + NADH + H+ (R01513, EC 1.1.1.95). Catalysed by D-3-phosphoglycerate dehydrogenase / 2-oxoglutarate reductase: serA (wcw_0057).
(2) 3-Phosphonooxypyruvate <=> O-Phospho-L-serine. O-Phospho-L-serine + 2-Oxoglutarate <=> 3-Phosphonooxypyruvate + L-Glutamate (R04173, EC 2.6.1.52). Catalysed by phosphoserine aminotransferase: serC (wcw_1465).
(3) O-Phospho-L-serine => L-Serine. O-Phospho-L-serine + H2O <=> L-Serine + Orthophosphate (R00582, EC 3.1.3.3). Catalysed by phosphoserine phosphatase: serB (wcw_0056).

Citrate cycle, first carbon oxidation, oxaloacetate => 2-oxoglutarate (module M00010, complete in this genome):
(1) Oxaloacetate + Acetyl-CoA => Citrate. Citrate + CoA <=> Acetyl-CoA + H2O + Oxaloacetate (R00351, EC 2.3.3.1, 2.3.3.5). Catalysed by citrate synthase: gltA (wcw_1240); 2-methylcitrate synthase: prpC (wcw_1475).
(2) Citrate => Isocitrate. Citrate <=> cis-Aconitate + H2O (R01325, EC 4.2.1.3). Catalysed by aconitate hydratase: acn (wcw_0892). Then: Isocitrate <=> cis-Aconitate + H2O (R01900, EC 4.2.1.3). Catalysed by aconitate hydratase: acn. Alternatively: Citrate <=> Isocitrate (R01324, EC 4.2.1.3). Catalysed by aconitate hydratase: acn.
(3) Isocitrate => 2-Oxoglutarate. Isocitrate + NADP+ <=> Oxalosuccinate + NADPH + H+ (R01899, EC 1.1.1.42). Catalysed by isocitrate dehydrogenase: icd (wcw_1730). Then: Oxalosuccinate <=> 2-Oxoglutarate + CO2 (R00268, EC 1.1.1.42). Catalysed by isocitrate dehydrogenase: icd. Alternatively: Isocitrate + NADP+ <=> 2-Oxoglutarate + CO2 + NADPH + H+ (R00267, EC 1.1.1.42). Catalysed by isocitrate dehydrogenase: icd.

Proline biosynthesis, glutamate => proline (module M00015, complete in this genome):
(1) L-Glutamate => L-Glutamyl 5-phosphate. ATP + L-Glutamate <=> ADP + L-Glutamyl 5-phosphate (R00239, EC 2.7.2.11). Catalysed by glutamate 5-kinase: proB (wcw_1452).
(2) L-Glutamyl 5-phosphate => L-Glutamate 5-semialdehyde. L-Glutamate 5-semialdehyde + Orthophosphate + NADP+ <=> L-Glutamyl 5-phosphate + NADPH + H+ (R03313, EC 1.2.1.41). Catalysed by glutamate-5-semialdehyde dehydrogenase: proA (wcw_1453).
(3) L-Glutamate 5-semialdehyde => (S)-1-Pyrroline-5-carboxylate. L-Glutamate 5-semialdehyde <=> (S)-1-Pyrroline-5-carboxylate + H2O (R03314). Non-enzymatic.
(4) (S)-1-Pyrroline-5-carboxylate => L-Proline. L-Proline + NADP+ <=> (S)-1-Pyrroline-5-carboxylate + NADPH + H+ (R01251, EC 1.5.1.2). Catalysed by pyrroline-5-carboxylate reductase: proC (wcw_1454).

Lysine biosynthesis, DAP aminotransferase pathway, aspartate => lysine (module M00527, partly present):
(1) L-Aspartate => 4-Phospho-L-aspartate. ATP + L-Aspartate <=> ADP + 4-Phospho-L-aspartate (R00480, EC 2.7.2.4). Catalysed by aspartate kinase: lysC (wcw_0862).
(2) 4-Phospho-L-aspartate => L-Aspartate 4-semialdehyde. L-Aspartate 4-semialdehyde + Orthophosphate + NADP+ <=> 4-Phospho-L-aspartate + NADPH + H+ (R02291, EC 1.2.1.11). Catalysed by aspartate-semialdehyde dehydrogenase: asd (wcw_0973).
(3) L-Aspartate 4-semialdehyde => (2S,4S)-4-Hydroxy-2,3,4,5-tetrahydrodipicolinate. L-Aspartate 4-semialdehyde + Pyruvate <=> (2S,4S)-4-Hydroxy-2,3,4,5-tetrahydrodipicolinate + H2O (R10147, EC 4.3.3.7). Catalysed by 4-hydroxy-tetrahydrodipicolinate synthase: dapA (wcw_0765).
(4) (2S,4S)-4-Hydroxy-2,3,4,5-tetrahydrodipicolinate => 2,3,4,5-Tetrahydrodipicolinate. 2,3,4,5-Tetrahydrodipicolinate + NAD+ + H2O <=> (2S,4S)-4-Hydroxy-2,3,4,5-tetrahydrodipicolinate + NADH + H+ (R04198, EC 1.17.1.8). Catalysed by 4-hydroxy-tetrahydrodipicolinate reductase: dapB (wcw_0766). Alternatively: 2,3,4,5-Tetrahydrodipicolinate + NADP+ + H2O <=> (2S,4S)-4-Hydroxy-2,3,4,5-tetrahydrodipicolinate + NADPH + H+ (R04199, EC 1.17.1.8). Catalysed by 4-hydroxy-tetrahydrodipicolinate reductase: dapB.
(5) 2,3,4,5-Tetrahydrodipicolinate => LL-2,6-Diaminoheptanedioate. LL-2,6-Diaminoheptanedioate + 2-Oxoglutarate <=> 2,3,4,5-Tetrahydrodipicolinate + L-Glutamate + H2O (R07613, EC 2.6.1.83). Catalysed by LL-diaminopimelate aminotransferase: aspC3 (wcw_0764).
(6) LL-2,6-Diaminoheptanedioate <=> meso-2,6-Diaminoheptanedioate (R02735, EC 5.1.1.7). Catalysed by diaminopimelate epimerase: dapF (wcw_1459).
(7) meso-2,6-Diaminoheptanedioate => L-Lysine. Reaction R00451. No gene is listed for this step.

Further reactions:
L-Cystathionine => L-Homocysteine. L-Cystathionine + H2O <=> L-Homocysteine + Ammonia + Pyruvate (R01286, EC 4.4.1.13). Catalysed by cysteine-S-conjugate beta-lyase: metB (wcw_1145).
L-Homocysteine => L-Methionine. 5-Methyltetrahydropteroyltri-L-glutamate + L-Homocysteine <=> Tetrahydropteroyltri-L-glutamate + L-Methionine (R04405, EC 2.1.1.14). Catalysed by 5-methyltetrahydropteroyltriglutamate--homocysteine methyltransferase: metE1 (wcw_1737), metE3 (wcw_1738).
L-Methionine => S-Adenosyl-L-methionine. Orthophosphate + Diphosphate + S-Adenosyl-L-methionine <=> ATP + L-Methionine + H2O (R00177, EC 2.5.1.6). Catalysed by S-adenosylmethionine synthetase: metK (wcw_0127).
L-Arginine => L-Ornithine + Urea. L-Arginine + H2O <=> L-Ornithine + Urea (R00551, EC 3.5.3.1). Catalysed by arginase: rocF (wcw_0469).
D-Fructose 1,6-bisphosphate <=> D-Glyceraldehyde 3-phosphate. D-Fructose 1,6-bisphosphate <=> Glycerone phosphate + D-Glyceraldehyde 3-phosphate (R01068, EC 4.1.2.13). Catalysed by fructose-bisphosphate aldolase, class I: fbaB (wcw_0650).
Phenylpyruvate => L-Phenylalanine. L-Phenylalanine + 2-Oxoglutarate <=> Phenylpyruvate + L-Glutamate (R00694, EC 2.6.1.1). Catalysed by aspartate aminotransferase: aspC1 (wcw_0078).
3-(4-Hydroxyphenyl)pyruvate => L-Tyrosine. L-Tyrosine + 2-Oxoglutarate <=> 3-(4-Hydroxyphenyl)pyruvate + L-Glutamate (R00734, EC 2.6.1.1). Catalysed by aspartate aminotransferase: aspC1.
L-Serine + L-Homocysteine => L-Cystathionine. L-Serine + L-Homocysteine <=> L-Cystathionine + H2O (R01290, EC 4.2.1.22). Catalysed by cystathionine beta-synthase: cysK (wcw_1144).
D-Ribose 5-phosphate => 5-Phospho-alpha-D-ribose 1-diphosphate. ATP + D-Ribose 5-phosphate <=> AMP + 5-Phospho-alpha-D-ribose 1-diphosphate (R01049, EC 2.7.6.1). Catalysed by ribose-phosphate pyrophosphokinase: prsA (wcw_0814).
L-Aspartate <=> Oxaloacetate. L-Aspartate + 2-Oxoglutarate <=> Oxaloacetate + L-Glutamate (R00355, EC 2.6.1.1). Catalysed by aspartate aminotransferase: aspC1.
L-Aspartate => L-Asparagine. ATP + L-Aspartate + L-Glutamine + H2O <=> AMP + Diphosphate + L-Asparagine + L-Glutamate (R00578, EC 6.3.5.4). Catalysed by asparagine synthase (glutamine-hydrolysing): asnB1 (wcw_0935), asnB3 (wcw_1218).
L-Glutamate => L-Glutamine. ATP + L-Glutamate + Ammonia <=> ADP + Orthophosphate + L-Glutamine (R00253, EC 6.3.1.2). Catalysed by glutamine synthetase: glnA (wcw_1377).
Glycine <=> L-Serine. 5,10-Methylenetetrahydrofolate + Glycine + H2O <=> Tetrahydrofolate + L-Serine (R00945, EC 2.1.2.1). Catalysed by glycine hydroxymethyltransferase: glyA (wcw_1457).
L-Serine => Pyruvate. L-Serine <=> Pyruvate + Ammonia (R00220, EC 4.3.1.17). Catalysed by L-serine dehydratase: sdaA (wcw_1079).
(S)-1-Pyrroline-5-carboxylate => L-Proline. L-Proline + NAD+ <=> (S)-1-Pyrroline-5-carboxylate + NADH + H+ (R01248, EC 1.5.1.2). Catalysed by pyrroline-5-carboxylate reductase: proC.

Modules complete in this genome:
Serine biosynthesis, glycerate-3P => serine (M00020)
Shikimate pathway, phosphoenolpyruvate + erythrose-4P => chorismate (M00022)
Citrate cycle, first carbon oxidation, oxaloacetate => 2-oxoglutarate (M00010)
Glycolysis, core module involving three-carbon compounds (M00002)
PRPP biosynthesis, ribose-5P => PRPP (M00005)
Pentose phosphate pathway, non-oxidative phase, fructose-6P => ribose-5P (M00007)
Proline biosynthesis, glutamate => proline (M00015)
